Generated by homology with MetaCyc database (JunGeng/Microbiota-D3): anhydromuropeptides recycling I
Organism: Bacteroides ovatus
5 reactions and 6 genes.

- L-alanyl-gamma-D-glutamyl-meso-2,6-diaminopimeloyl-D-alanine + H2O → D-alanine + L-alanyl-gamma-D-glutamyl-meso-diaminopimelate in the system. peptidoglycan LD-carboxypeptidase;muramoyltetrapeptide carboxypeptidase;L,D-carboxypeptidase (EC 3.4.17.13), encoded by Bovatus_RS13070 or WP_032843115.1. Rhea 29855.
- N-acetyl-D-muramate 6-phosphate + H2O ⇌ (R)-lactate + N-Acetyl-D-glucosamine 6-phosphate in the system. N-acetylmuramic acid 6-phosphate etherase (EC 4.2.1.126), encoded by murQ. Rhea 26413; KEGG R08555.
- N-Acetyl-D-glucosamine 6-phosphate + H2O → acetate + D-Glucosamine phosphate in the system. N-acetylglucosamine-6-phosphate deacetylase (EC 3.5.1.25), encoded by nagA or nagA or nagA. Rhea 22937; KEGG R02059.
- phosphoenolpyruvate + UDP-N-acetyl-alpha-D-glucosamine → phosphate + UDP-N-acetyl-alpha-D-glucosamine-enolpyruvate in the system. UDP-N-acetylglucosamine 1-carboxyvinyltransferase;UDP-N-acetylglucosamine enolpyruvyl transferase (EC 2.5.1.7), encoded by murA. Rhea 18682; KEGG R00660.
- NADPH + H+ + UDP-N-acetyl-alpha-D-glucosamine-enolpyruvate → NADP+ + UDP-N-acetyl-alpha-D-muramate in the system. UDP-N-acetylenolpyruvylglucosamine reductase;UDP-N-acetylenolpyruvoylglucosamine reductase (EC 1.3.1.98), encoded by murB. Rhea 12250; KEGG R03192.

Genes: Bovatus_RS13070, WP_032843115.1, murQ, murB, murA, nagA